Path2Models BMID000000142679: Inositol phosphate metabolism
Organism: Desulfomonile tiedjei (strain ATCC 49306 / DSM 6799 / DCB-1)
7 reactions and 6 genes.
The model assigns no subsystems; reactions are grouped by the KEGG pathway of their KEGG reaction, so a group may be only a fragment of its pathway. Arrows are two-way because the pipeline did not curate directions.

1. D-glyceraldehyde-3-phosphate aldose-ketose-isomerase (MNXR5115_i), EC 5.3.1.1
   glycerone phosphate <=> D-glyceraldehyde 3-phosphate  (intracellular)
   Genes: Desti_0055

2. 1D-myo-inositol-3-phosphate lyase (isomerizing) (MNXR60386_i), EC 5.5.1.4
   beta-D-glucose 6-phosphate(2-) <=> 1D-myo-inositol 3-phosphate(2-)  (intracellular)
   Genes: Desti_4465

3. 1D-myo-Inositol 3-phosphate phosphohydrolase (MNXR3546_i), EC 3.1.3.25
   H2O + 1D-myo-inositol 3-phosphate(2-) <=> myo-inositol + phosphate  (intracellular)
   Genes: Desti_0366 or Desti_1291

4. 1D-myo-Inositol 4-phosphate phosphohydrolase (MNXR3547_i), EC 3.1.3.25
   H2O + 1D-myo-inositol 4-phosphate(2-) <=> myo-inositol + phosphate  (intracellular)
   Genes: Desti_0366 or Desti_1291

5. 1D-myo-Inositol 1-phosphate phosphohydrolase (MNXR3542_i), EC 3.1.3.25
   H2O + 1D-myo-inositol 1-phosphate(2-) <=> myo-inositol + phosphate  (intracellular)
   Genes: Desti_0366 or Desti_1291

6. 3-Oxopropanoate:NAD+ oxidoreductase (decarboxylating, CoA-acetylating) (MNXR3607_i), EC 1.2.1.-, 1.2.1.18, 1.2.1.27
   CoA + 3-oxopropanoate + NAD(+) <=> NADH(2-) + CO(2) + acetyl-CoA(4-)  (intracellular)
   Genes: Desti_0413 or Desti_5357

7. 3-Oxopropanoate:NADP+ oxidoreductase (decarboxylating, CoA-acetylating) (MNXR5704_i), EC 1.2.1.-, 1.2.1.18
   CO(2) + acetyl-CoA(4-) + NADPH <=> CoA + 3-oxopropanoate + NADP(+)  (intracellular)
   Genes: Desti_0413 or Desti_5357

Genes: Desti_0055, Desti_0413, Desti_5357, Desti_0366, Desti_1291, Desti_4465